One subsystem of Hyphomicrobium-nitrativorans (paromita98/RECONSTRUCTION-OF-GENOME-SCALE-METABOLIC-MODEL), a genome-scale metabolic model of Hyphomicrobium nitrativorans: 26 reactions and 1 gene.

1. S-(2,2-dichloro-1-hydroxy)ethyl-glutathione 2,2-dichloroacetaldehyde-lyase (glutathione-forming), EC 2.5.1.18
   S-(2,2-Dichloro-1-hydroxy)ethyl glutathione → GSH + 2,2-Dichloroacetaldehyde  (cytosol)

2. glutathione gamma-glutamylaminopeptidase, EC 3.4.19.13
   H2O + GSH → L-Glutamate + Cys-Gly  (cytosol)
   Genes: NC_022997_1_1577237_1575618

3. (1R)-hydroxy-(2R)-glutathionyl-1,2-dihydronaphthalene glutathione-lyase (epoxide-forming), EC 2.5.1.18
   GSH + (1R,2S)-Naphthalene epoxide ⇌ (1R)-Hydroxy-(2R)-glutathionyl-1,2-dihydronaphthalene  (cytosol)

4. (1R)-glutathionyl-(2R)-hydroxy-1,2-dihydronaphthalene glutathione-lyase (epoxide-forming), EC 2.5.1.18
   GSH + (1S,2R)-Naphthalene epoxide ⇌ (1R)-Glutathionyl-(2R)-hydroxy-1,2-dihydronaphthalene  (cytosol)

5. (1S)-hydroxy-(2S)-glutathionyl-1,2-dihydronaphthalene glutathione-lyase (epoxide-forming), EC 2.5.1.18
   GSH + (1S,2R)-Naphthalene epoxide ⇌ (1S)-Hydroxy-(2S)-glutathionyl-1,2-dihydronaphthalene  (cytosol)

6. 1-nitro-7-hydroxy-8-glutathionyl-7,8-dihydronaphthalene glutathione-lyase (epoxide-forming), EC 2.5.1.18
   GSH + 1-Nitronaphthalene-7,8-oxide ⇌ 1-Nitro-7-hydroxy-8-glutathionyl-7,8-dihydronaphthalene  (cytosol)

7. 1-nitro-7-glutathionyl-8-hydroxy-7,8-dihydronaphthalene glutathione-lyase (epoxide-forming), EC 2.5.1.18
   GSH + 1-Nitronaphthalene-7,8-oxide ⇌ 1-Nitro-7-glutathionyl-8-hydroxy-7,8-dihydronaphthalene  (cytosol)

8. 1-nitro-5-hydroxy-6-glutathionyl-5,6-dihydronaphthalene glutathione-lyase (epoxide-forming), EC 2.5.1.18
   GSH + 1-Nitronaphthalene-5,6-oxide ⇌ 1-Nitro-5-hydroxy-6-glutathionyl-5,6-dihydronaphthalene  (cytosol)

9. 1-nitro-5-glutathionyl-6-hydroxy-5,6-dihydronaphthalene glutathione-lyase (epoxide-forming), EC 2.5.1.18
   GSH + 1-Nitronaphthalene-5,6-oxide ⇌ 1-Nitro-5-glutathionyl-6-hydroxy-5,6-dihydronaphthalene  (cytosol)

10. 3,4-dihydro-3-hydroxy-4-S-glutathionyl bromobenzene glutathione-lyase (epoxide-forming), EC 2.5.1.18
   GSH + Bromobenzene-3,4-oxide ⇌ 3,4-Dihydro-3-hydroxy-4-S-glutathionyl bromobenzene  (cytosol)

11. 2,3-dihydro-2-S-glutathionyl-3-hydroxy bromobenzene glutathione-lyase (epoxide-forming), EC 2.5.1.18
   GSH + Bromobenzene-2,3-oxide ⇌ 2,3-Dihydro-2-S-glutathionyl-3-hydroxy bromobenzene  (cytosol)

12. 4,5-dihydro-4-hydroxy-5-S-glutathionyl-benzo[a]pyrene glutathione-lyase (epoxide-forming), EC 2.5.1.18
   GSH + Benzo[a]pyrene-4,5-oxide ⇌ 4,5-Dihydro-4-hydroxy-5-S-glutathionyl-benzo[a]pyrene  (cytosol)

13. 7,8-dihydro-7-hydroxy-8-S-glutathionyl-benzo[a]pyrene hydrolase, EC 2.5.1.18
   GSH + Benzo[a]pyrene-7,8-diol ⇌ H2O + 7,8-Dihydro-7-hydroxy-8-S-glutathionyl-benzo[a]pyrene  (cytosol)

14. 7,8-dihydro-7-hydroxy-8-S-glutathionyl-benzo[a]pyrene hydrolase, EC 2.5.1.18
   GSH + Benzo[a]pyrene-cis-7,8-dihydrodiol ⇌ H2O + 7,8-Dihydro-7-hydroxy-8-S-glutathionyl-benzo[a]pyrene  (cytosol)

15. 1,1-dichloroethylene-epoxide:glutathione S-(chloroepoxyethyl)transferase [2-(S-glutathionyl)acetyl-chloride-forming], EC 2.5.1.18
   GSH + 2,2-Dichlorooxirane ⇌ H+ + Cl- + 2-(S-Glutathionyl)acetyl chloride  (cytosol)

16. chloroacetyl-chloride:glutathione S-chloroacetyltransferase, EC 2.5.1.18
   GSH + Chloroacetyl chloride ⇌ H+ + Cl- + S-(2-Chloroacetyl)glutathione  (cytosol)

17. trichloroethene:glutathione S-(1,2-dichlorovinyl)transferase, EC 2.5.1.18
   GSH + TCE ⇌ H+ + Cl- + DCVG  (cytosol)

18. 2-(S-glutathionyl)acetyl-chloride:glutathione 2-(S-glutathionyl)acetyltransferase, EC 2.5.1.18
   GSH + 2-(S-Glutathionyl)acetyl chloride ⇌ H+ + Cl- + 2-(S-Glutathionyl)acetyl glutathione  (cytosol)

19. 1,2-dibromoethane:glutathione ethylenetransferase (episulfonium-forming), EC 2.5.1.18
   GSH + 1,2-Dibromoethane ⇌ H+ + 2 HBr + Glutathione episulfonium ion  (cytosol)

20. 2-bromoacetaldehyde:glutathione S-(formylmethyl)transferase, EC 2.5.1.18
   GSH + 2-Bromoacetaldehyde ⇌ H+ + HBr + S-(Formylmethyl)glutathione  (cytosol)

21. RX:glutathione R-transferase, EC 2.5.1.18
   GSH + RX ⇌ H+ + HX + R-S-Glutathione  (cytosol)

22. R-nitrile:glutathione R-transferase, EC 2.5.1.18
   GSH + R-CN ⇌ H+ + HCN + R-S-Glutathione  (cytosol)

23. 4-glutathionyl cyclophosphamide hydrolase, EC 2.5.1.18
   GSH + Aldophosphamide → H2O + 4-Glutathionyl cyclophosphamide  (cytosol)

24. glutathione-S-transferase, EC 2.5.1.18
   GSH + 2,3-Epoxyaflatoxin B1 ⇌ Aflatoxin B1exo-8,9-epoxide-GSH  (cytosol)

25. Acetyl-CoA:S-substituted L-cysteine N-acetyltransferase, EC 2.3.1.80
   Acetyl-CoA + R-S-Alanine → CoA + Mercapturic acid  (cytosol)

26. Acetyl-CoA:S-substituted L-cysteine N-acetyltransferase, EC 2.3.1.80
   Acetyl-CoA + R-S-Alanine → CoA + Mercapturonate  (cytosol)

Subsystem: 4-hydroxy-2-nonenal detoxification